glucosinolate biosynthesis from homomethionine in Isoalcanivorax pacificus
Subsystem of Alcanivorax-pacificus (paromita98/RECONSTRUCTION-OF-GENOME-SCALE-METABOLIC-MODEL), a genome-scale metabolic model of Isoalcanivorax pacificus. It holds 7 reactions and 2 genes.

1. L-Cysteine hydrogen-sulfide-lyase (deaminating; pyruvate-forming) (rxn00566_c0), EC 4.4.1.1, 4.2.1.15
   H2O + L-Cysteine => H+ + NH3 + Pyruvate + H2S  (cytosol)
   Genes: NZ_CP004387_1_1842771_1843877 or NZ_CP004387_1_3872902_3871640

2. L-Cystine L-Cysteine-lyase (deaminating) (rxn01735_c0), EC 4.4.1.1, 4.2.1.15
   H2O + L-Cystine <=> NH3 + Pyruvate + Thiocysteine  (cytosol)
   Genes: NZ_CP004387_1_1842771_1843877 or NZ_CP004387_1_3872902_3871640

3. Cystathionine L-homocysteine-lyase (deaminating) (rxn00950_c0), EC 4.4.1.13, 4.4.1.6, 4.4.1.8
   H2O + Cystathionine => NH3 + Pyruvate + Homocysteine  (cytosol)

4. Selenocystathionine L-homocysteine-lyase (deaminating) (rxn03379_c0), EC 4.4.1.13, 4.4.1.6, 4.4.1.8
   H2O + Selenocystathionine => NH3 + Pyruvate + Selenohomocysteine  (cytosol)

5. S-Alkyl-L-cysteine alkylthiol-lyase (deaminating) (rxn06282_c0), EC 4.4.1.13, 4.4.1.6, 4.4.1.8
   H2O + H+ + S-Alkyl-L-cysteine => NH3 + Pyruvate + Alkyl thiol  (cytosol)

6. RS-CH2-CH(NH3+)COO- thiol-lyase (deaminating) (rxn06404_c0), EC 4.4.1.13, 4.4.1.6, 4.4.1.8
   H2O + H+ + S-Aryl-L-cysteine => NH3 + Pyruvate + RSH  (cytosol)

7. L-cystathionine L-homocysteine-lyase (deaminating; pyruvate-forming) (rxn15166_c0), EC 4.4.1.13, 4.4.1.6, 4.4.1.8
   H2O + (2R)-2-azaniumyl-4-{[(2R)-2-azaniumyl-2-carboxylatoethyl]sulfanyl}butanoate => NH3 + Pyruvate + Homocysteine  (cytosol)